Cyanoamino acid metabolism in Mycobacterium tuberculosis H37Rv
Subsystem of Path2Models BMID000000140663, a genome-scale metabolic model of Mycobacterium tuberculosis H37Rv. It holds 10 reactions and 8 genes.
The model assigns no subsystems; reactions are grouped by the KEGG pathway of their KEGG reaction, so a group may be only a fragment of its pathway. Arrows are two-way because the pipeline did not curate directions.

1. 5,10-Methylenetetrahydrofolate:glycine hydroxymethyltransferase, EC 2.1.2.1
   (6R)-5,10-methylenetetrahydrofolate + H2O + glycine <=> L-serine + (6S)-5,6,7,8-tetrahydrofolate  (intracellular)
   Genes: glyA2 [Rv0070c] or glyA1 [Rv1093] or gcvT [Rv2211c]

2. (5-Glutamyl)-peptide:amino-acid 5-glutamyltransferase, EC 2.3.2.2
   H2O + gamma-Glutamyl-beta-cyanoalanine <=> H(+) + 3-cyano-L-alaninate + L-glutamate  (intracellular)
   Genes: ggtA [Rv0773c] or ggtB [Rv2394]

3. gamma-Glutamyl-beta-aminopropiononitrile amidohydrolase, EC 2.3.2.2
   H2O + gamma-glutamyl-beta-aminopropiononitrile <=> β-aminopropionitrile + L-glutamate  (intracellular)
   Genes: ggtA [Rv0773c] or ggtB [Rv2394]

4. RXN-5341.c, EC 3.2.1.21
   H2O + linamarin <=> beta-D-glucose + 2-hydroxy-2-methylpropanenitrile  (intracellular)
   Genes: bglS [Rv0186]

5. RXN-9674.c, EC 3.2.1.21
   beta-D-glucose + (2R)-2-hydroxy-2-methylbutanenitrile <=> lotaustralin + H2O  (intracellular)
   Genes: bglS [Rv0186]

6. RXN-9588.c, EC 3.2.1.-, 3.2.1.21
   H2O + dhurrin <=> beta-D-glucose + (S)-4-hydroxymandelonitrile  (intracellular)
   Genes: bglS [Rv0186]

7. amygdalin beta-glucosidase, EC 3.2.1.117, 3.2.1.21
   H2O + (R)-amygdalin <=> (R)-prunasin + D-glucopyranose  (intracellular)
   Genes: bglS [Rv0186]

8. (R)-Prunasin beta-D-glucohydrolase, EC 3.2.1.118, 3.2.1.21
   H2O + (R)-prunasin <=> mandelonitrile + D-glucopyranose  (intracellular)
   Genes: bglS [Rv0186]

9. L-Asparagine amidohydrolase, EC 3.5.1.1, 3.5.1.38, 3.5.5.4
   NH4(+) + L-aspartate(1-) <=> L-asparagine zwitterion + H2O  (intracellular)
   Genes: ansA [Rv1538c] or asnB [Rv2201]

10. L-aspartate:ammonia ligase (AMP-forming), EC 6.3.1.1, 6.3.5.4
   H(+) + diphosphate(3-) + AMP + L-asparagine zwitterion <=> NH4(+) + ATP + L-aspartate(1-)  (intracellular)
   Genes: ansA [Rv1538c] or asnB [Rv2201]

Genes: ansA, asnB, glyA2, glyA1, gcvT, ggtA, ggtB, bglS